One subsystem of Model Exported from COBRA Toolbox (emilpaulitz/PCM), a genome-scale metabolic model of an organism or community that the file does not name: 8 reactions and 1 gene.

- Adenosine 5-monophosphate + 2 H+, proton + Dimethylallyl_diphosphate + 0.448197 prot_standard => Diphosphate, Pyrophosphate + N6-Prenyladenosine 5'-phosphate in the chloroplast. 2-isopentenyl-diphosphate:AMP delta2-isopentenyltransferase (EC 2.5.1.27), no gene assigned.
- O2, oxygen + H+, proton + [Reduced NADPH---hemoprotein reductase] + N6-Prenyladenosine 5'-phosphate + 0.448197 prot_standard => H2O, water + [Oxidized NADPH---hemoprotein reductase] + trans-Zeatin riboside monophosphate in the chloroplast. isopentenyladenosine-5'-monophosphate,NADPH---hemoprotein reductase:oxygen oxidoreductase (trans-zeatin-riboside-monophosphate-forming) (EC 1.14.13.-), no gene assigned.
- H2O, water + [Oxidized NADPH---hemoprotein reductase] + trans-Zeatin riboside monophosphate + 0.448197 prot_standard => O2, oxygen + H+, proton + [Reduced NADPH---hemoprotein reductase] + N6-Prenyladenosine 5'-phosphate in the chloroplast. isopentenyladenosine-5'-monophosphate,NADPH---hemoprotein reductase:oxygen oxidoreductase (trans-zeatin-riboside-monophosphate-forming) (reversible) (EC 1.14.13.-), no gene assigned.
- Adenosine 5-triphosphate + 4 H+, proton + Dimethylallyl_diphosphate + 4.48191 prot_G00196 => Diphosphate, Pyrophosphate + N6-Prenyladenosine 5'-triphosphate in the chloroplast. dimethylallyl-diphosphate:ATP dimethylallyltransferase (EC 2.5.1.112), encoded by ATAre_1_1G32860.
- Adenosine 5-diphosphate + 3 H+, proton + Dimethylallyl_diphosphate + 2.1236 prot_G00196 => Diphosphate, Pyrophosphate + N6-Prenyladenosine 5'-diphosphate in the chloroplast. dimethylallyl-diphosphate:ADP dimethylallyltransferase (EC 2.5.1.112), encoded by ATAre_1_1G32860.
- Orthophosphate + 2 H+, proton + trans-Zeatin riboside + 0.448197 prot_standard => H2O, water + trans-Zeatin riboside monophosphate in the chloroplast. trans-Zeatin riboside monophosphate dephosphorylation (reversible), no gene assigned.
- H2O, water + trans-Zeatin riboside monophosphate + 0.448197 prot_standard => Orthophosphate + 2 H+, proton + trans-Zeatin riboside in the chloroplast. trans-Zeatin riboside monophosphate dephosphorylation, no gene assigned.
- trans-Zeatin riboside [chloroplast] => trans-Zeatin riboside [cytosol]. trans-zeatin riboside transporter, precursor for zeatin/cytokininin production, no gene assigned.

Subsystem: cytokinin biosynthesis